Histidine metabolism in Lactiplantibacillus plantarum
Subsystem of Lactobacillus plantarum strain Nizo2889 (Tjmoutinho/Lactobacillus), a genome-scale metabolic model of Lactiplantibacillus plantarum. It holds 15 reactions and 15 genes.
The model file names no subsystems; reactions are grouped by the subsystem or pathway that their identifiers have in BiGG, VMH, KEGG or MetaCyc, so a group may be only a fragment of its pathway.

- 2-Oxoglutarate + L-histidinol-phosphate ⇌ L-Glutamate + imidazole acetol-phosphate in the cytosol. 5-Amino-2-oxopentanoate:2-oxoglutarate aminotransferase (EC 2.6.1.9), encoded by 1590_._221_._peg_._2667.
- L-Glutamate + Formamide → H2O + N-Formimino-L-glutamate in the cytosol. N-Formimino-L-glutamate formiminohydrolase (EC 3.5.3.8), encoded by 1590_._221_._peg_._3176.
- L-Glutamate + 5-Formiminotetrahydrofolate ⇌ Tetrahydrofolate + N-Formimino-L-glutamate in the cytosol. 5-Formiminotetrahydrofolate:L-glutamate N-formiminotransferase (EC 2.1.2.5), encoded by 1590_._221_._peg_._2483.
- ATP + PRPP → PPi + H+ + Phosphoribosyl-ATP in the cytosol. 1-(5-phospho-D-ribosyl)-ATP:diphosphate phospho-alpha-D-ribosyl-transferase (EC 2.4.2.17), encoded by 1590_._221_._peg_._2658.
- H2O + Phosphoribosyl-ATP → PPi + 2 H+ + Phosphoribosyl-AMP in the cytosol. Phosphoribosyl-ATP pyrophosphohydrolase (EC 3.6.1.31), encoded by 1590_._221_._peg_._2665 and 1590_._221_._peg_._2666.
- H2O + Phosphoribosyl-AMP ⇌ phosphoribosylformiminoaicar-phosphate in the cytosol. 1-(5-phospho-D-ribosyl)-AMP 1,6-hydrolase (EC 3.5.4.19), encoded by 1590_._221_._peg_._2665 and 1590_._221_._peg_._2666.
- H+ + phosphoribosylformiminoaicar-phosphate ⇌ phosphoribulosylformimino-AICAR-phosphate in the cytosol. N-(5'-Phospho-D-ribosylformimino)-5-amino-1- (5''-phospho-D-ribosyl)-4-imidazolecarboxamide ketol-isomerase (EC 5.3.1.16), encoded by 1590_._221_._peg_._2663.
- L-Glutamine + phosphoribulosylformimino-AICAR-phosphate → L-Glutamate + 2 H+ + D-erythro-imidazol-glycerol-phosphate + AICAR in the cytosol. Imidazole-glycerol-3-phosphate synthase (EC 2.4.2.-, 4.1.3.-, 4.3.2.10), encoded by 1590_._221_._peg_._2664.
- D-erythro-imidazol-glycerol-phosphate → H2O + imidazole acetol-phosphate in the cytosol. D-erythro-1-(Imidazol-4-yl)glycerol 3-phosphate hydro-lyase (EC 4.2.1.19), encoded by 1590_._221_._peg_._2661 or 1590_._221_._peg_._290.
- H2O + L-histidinol-phosphate → Phosphate + L-Histidinol in the cytosol. L-Histidinol-phosphate phosphohydrolase (EC 3.1.3.15), encoded by 1590_._221_._peg_._2657.
- NAD + L-Histidinol ⇌ NADH + H+ + L-Histidinal in the cytosol. L-Histidinol:NAD+ oxidoreductase (EC 1.1.1.23), encoded by 1590_._221_._peg_._2660 or 1590_._221_._peg_._2660.
- H2O + NAD + L-Histidinal → NADH + 2 H+ + L-Histidine in the cytosol. L-Histidinal:NAD+ oxidoreductase (EC 1.1.1.23), encoded by 1590_._221_._peg_._2660 or 1590_._221_._peg_._2660.
- H2O + Anserine ⇌ beta-Alanine + 1-Methylhistidine in the cytosol. beta-Alanyl-N(pai)-methyl-L-histidine hydrolase (EC 3.4.13.20, 3.4.13.5), encoded by 1590_._221_._peg_._1511.
- H2O + N-Formyl-L-aspartate ⇌ L-Aspartate + Formate in the cytosol. N-Formyl-L-aspartate amidohydrolase (EC 3.5.1.15, 3.5.1.8), encoded by 1590_._221_._peg_._1053.
- H2O + NAD + Imidazole acetaldehyde → NADH + 2 H+ + 4-Imidazoleacetate in the cytosol. Imidazole acetaldehyde:NAD+ oxidoreductase (EC 1.2.1.3), encoded by 1590_._221_._peg_._120.